One subsystem of AGORA2 Escherichia coli FDA506, a genome-scale metabolic model of Escherichia coli FDA506, version 2.01: 184 reactions and 5 genes (part 1 of 2).

- 1-hydroxy S-ibuprofen-glucuronide + H2O => 1-hydroxy S-ibuprofen + D-glucuronate + H+ in the cytosol. 1-hydroxy S-ibuprofen beta-glucuronidase, encoded by 1005474.3.2670_56.peg or 1005474.3.2671_56.peg.
- 1-OH-midazolam-glucuronide + H2O => 1-OH-midazolam + D-glucuronate in the cytosol. 1-OH-midazolam-glucuronide beta-glucuronidase, encoded by 1005474.3.2670_56.peg or 1005474.3.2671_56.peg.
- 2-hydroxy-atorvastatin-acyl-glucuronide + H2O => 2-hydroxy-atorvastatin-acid / ortho-hydroxy-atorvastatin acid + D-glucuronate + H+ in the cytosol. 2-hydroxy-atorvastatin-acyl-glucuronide beta-glucuronidase, encoded by 1005474.3.2670_56.peg or 1005474.3.2671_56.peg.
- 2-hydroxy-atorvastatin-lactone-glucuronide + H2O => 2-hydroxy-atorvastatin-lactone / ortho-hydroxy-atorvastatin lactone + D-glucuronate in the cytosol. 2-hydroxy-atorvastatin-lactone-glucuronide beta-glucuronidase, encoded by 1005474.3.2670_56.peg or 1005474.3.2671_56.peg.
- 2-hydroxy S-ibuprofen-glucuronide + H2O => 2-hydroxy-S-ibuprofen + D-glucuronate + H+ in the cytosol. 2-hydroxy-S-ibuprofen beta-glucuronidase, encoded by 1005474.3.2670_56.peg or 1005474.3.2671_56.peg.
- 2-Hydroxy Carbamazepine Glucuronide + H2O => 2-Hydroxycarbamazepine + D-glucuronate in the cytosol. 2-Hydroxy Carbamazepine Glucuronide beta-glucuronidase, encoded by 1005474.3.2670_56.peg or 1005474.3.2671_56.peg.
- 2-Hydroxymetronidazole Glucuronide + H2O => 2-Hydroxymetronidazole + D-glucuronate in the cytosol. 2-Hydroxymetronidazole Glucuronide beta-glucuronidase, encoded by 1005474.3.2670_56.peg or 1005474.3.2671_56.peg.
- 3-hydroxy S-ibuprofen-glucuronide + H2O => 3-hydroxy S-ibuprofen + D-glucuronate + H+ in the cytosol. 3-hydroxy S-ibuprofen beta-glucuronidase, encoded by 1005474.3.2670_56.peg or 1005474.3.2671_56.peg.
- 3-Hydroxy Carbamazepine Glucuronide + H2O => 3-Hydroxycarbamazepine + D-glucuronate in the cytosol. 3-Hydroxy Carbamazepine Glucuronide beta-glucuronidase, encoded by 1005474.3.2670_56.peg or 1005474.3.2671_56.peg.
- 3-Hydroxydesloratadine Glucuronide + H2O => 3-Hydroxydesloratadine + D-glucuronate in the cytosol. 3-Hydroxydesloratadine Glucuronide beta-glucuronidase, encoded by 1005474.3.2670_56.peg or 1005474.3.2671_56.peg.
- 3-Hydroxy N-Desethylamiodarone Glucuronide (3-Hydroxy_MDEA_Glc) (M15) + H2O => 3-Hydroxy N-Desethylamiodarone (3-Hydroxy_MDEA) (M8) + D-glucuronate in the cytosol. 3-Hydroxy N-Desethylamiodarone Glucuronide (3-Hydroxy_MDEA_Glc) (M15) beta-glucuronidase, encoded by 1005474.3.2670_56.peg or 1005474.3.2671_56.peg.
- 3-Hydroxymorphinan O-Glucuronide + H2O => 3-Hydroxymorphinan + D-glucuronate in the cytosol. 3-Hydroxymorphinan O-Glucuronide beta-glucuronidase, encoded by 1005474.3.2670_56.peg or 1005474.3.2671_56.peg.
- 4-Dehydroxytempol 1-O-Glucuronide + H2O => 4-Dehydroxytempol + D-glucuronate + H+ in the cytosol. 4-Dehydroxytempol 1-O-Glucuronide beta-glucuronidase, encoded by 1005474.3.2670_56.peg or 1005474.3.2671_56.peg.
- 4-OH-midazolam-glucuronide + H2O => 4-OH-midazolam + D-glucuronate in the cytosol. 4-OH-midazolam-glucuronide beta-glucuronidase, encoded by 1005474.3.2670_56.peg or 1005474.3.2671_56.peg.
- 4-Hydroxydiclofenac Glucuronide + H2O => 4-Hydroxydiclofenac + D-glucuronate + H+ in the cytosol. 4-Hydroxydiclofenac Glucuronide beta-glucuronidase, encoded by 1005474.3.2670_56.peg or 1005474.3.2671_56.peg.
- 4-Hydroxybenzyl Ketoprofen Glucuronide + H2O => 4-Hydroxybenzyl Ketoprofen + D-glucuronate + H+ in the cytosol. 4-Hydroxybenzyl Ketoprofen Glucuronide beta-glucuronidase, encoded by 1005474.3.2670_56.peg or 1005474.3.2671_56.peg.
- 4-Hydroxy Levamisole Glucuronide + H2O => 4-Hydroxy Levamisole (M1) + D-glucuronate in the cytosol. 4-Hydroxy Levamisole Glucuronide beta-glucuronidase, encoded by 1005474.3.2670_56.peg or 1005474.3.2671_56.peg.
- 4-Hydroxymethamphetamine Glucuronide + H2O => 4-Hydroxymethamphetamine + D-glucuronate + H+ in the cytosol. 4-Hydroxymethamphetamine Glucuronide beta-glucuronidase, encoded by 1005474.3.2670_56.peg or 1005474.3.2671_56.peg.
- 4-Hydroxypropranolol Glucuronide + H2O => 4-Hydroxypropanolol + D-glucuronate in the cytosol. 4-Hydroxypropranolol Glucuronide beta-glucuronidase, encoded by 1005474.3.2670_56.peg or 1005474.3.2671_56.peg.
- 4-Hydroxy Triazolam Glucuronide + H2O => 4-Hydroxytriazolam + D-glucuronate in the cytosol. 4-Hydroxy Triazolam Glucuronide beta-glucuronidase, encoded by 1005474.3.2670_56.peg or 1005474.3.2671_56.peg.
- 4-Hydroxyvoriconazole Glucuronide + H2O => 4-Hydroxyvoriconazole + D-glucuronate + H+ in the cytosol. 4-Hydroxyvoriconazole Glucuronide beta-glucuronidase, encoded by 1005474.3.2670_56.peg or 1005474.3.2671_56.peg.
- 5-hydroxy-fluvastatin-glucuronide + H2O => 5-hydroxy-fluvastatin + D-glucuronate in the cytosol. 5-hydroxy-fluvastatin-glucuronide beta-glucuronidase, encoded by 1005474.3.2670_56.peg or 1005474.3.2671_56.peg.
- 5-Hydroxy-Sulfapyridine-O-Glucuronide + H2O => 5-Hydroxy-Sulfapyridine + D-glucuronate + H+ in the cytosol. 5-Hydroxy-Sulfapyridine-O-Glucuronide beta-glucuronidase, encoded by 1005474.3.2670_56.peg or 1005474.3.2671_56.peg.
- 6-beta-OH-gliclazide-glucuronide + H2O => 6-beta-OH-gliclazide + D-glucuronate in the cytosol. 6-beta-OH-gliclazide-glucuronide beta-glucuronidase, encoded by 1005474.3.2670_56.peg or 1005474.3.2671_56.peg.
- 6-hydroxy-fluvastatin-glucuronide + H2O => 6-hydroxy-fluvastatin + D-glucuronate in the cytosol. 6-hydroxy-fluvastatin-glucuronide beta-glucuronidase, encoded by 1005474.3.2670_56.peg or 1005474.3.2671_56.peg.
- 7-beta-OH-gliclazide-glucuronide + H2O => 7-beta-OH-gliclazide + D-glucuronate in the cytosol. 7-beta-OH-gliclazide beta-glucuronidase, encoded by 1005474.3.2670_56.peg or 1005474.3.2671_56.peg.
- 7-hydroxy-Efavirenz Glucuronide + H2O => 7-hydroxy-Efavirenz + D-glucuronate + H+ in the cytosol. 7-hydroxy-Efavirenz Glucuronide beta-glucuronidase, encoded by 1005474.3.2670_56.peg or 1005474.3.2671_56.peg.
- 8,14-Dihydroxyefavirenz Glucuronide + H2O => 8,14-Dihydroxyefavirenz + D-glucuronate + H+ in the cytosol. 8 14-Dihydroxyefavirenz Glucuronide beta-glucuronidase, encoded by 1005474.3.2670_56.peg or 1005474.3.2671_56.peg.
- 8-hydroxy-Efavirenz Glucuronide + H2O => 8-hydroxy-Efavirenz + D-glucuronate + H+ in the cytosol. 8-hydroxy-Efavirenz Glucuronide beta-glucuronidase, encoded by 1005474.3.2670_56.peg or 1005474.3.2671_56.peg.
- 5-Aminosalicylic Acid (Mesalamine) + Acetyl-CoA => N-Acetyl-5-Aminosalicylic Acid + CoA in the cytosol. 5-aminosalicylic acid acetylation, encoded by 1005474.3.2477_48.peg or 1005474.3.2478_48.peg.
- Acetaminophen glucuronide + H2O => acetaminophen/ paracetamol + D-glucuronate in the cytosol. Acetaminophen glucuronide beta-glucuronidase, encoded by 1005474.3.2670_56.peg or 1005474.3.2671_56.peg.
- Acetaminophen Glucuronide + H2O => acetaminophen/ paracetamol + D-glucuronate in the cytosol. Acetaminophen Glucuronide beta-glucuronidase, encoded by 1005474.3.2670_56.peg or 1005474.3.2671_56.peg.
- Acetyl 4-Aminobenzoylglycine Glucuronide + H2O => Acetyl 4-Aminobenzoylglycine + D-glucuronate in the cytosol. Acetyl 4-Aminobenzoylglycine Glucuronide beta-glucuronidase, encoded by 1005474.3.2670_56.peg or 1005474.3.2671_56.peg.
- O2 [periplasm] + R788 (Fostamatinib) [periplasm] => CO2 [periplasm] + H+ [cytosol] + phosphate [cytosol] + R406 [periplasm]. Glycerone Phosphate Phosphohydrolase (Fostamatinib), periplasmatic, no gene assigned.
- 4-Hydroxyalprazolam Glucuronide + H2O => 4-Hydroxyalprazolam + D-glucuronate in the cytosol. 4-Hydroxyalprazolam Glucuronide beta-glucuronidase, encoded by 1005474.3.2670_56.peg or 1005474.3.2671_56.peg.
- Alpha-Hydroxyalprazolam Glucuronide + H2O => Alpha-Hydroxyalprazolam + D-glucuronate in the cytosol. Alpha-Hydroxyalprazolam Glucuronide beta-glucuronidase, encoded by 1005474.3.2670_56.peg or 1005474.3.2671_56.peg.
- Desmethylalfentanil Glucuronide (AM14 Glucuronide) + H2O => Desmethylalfentanil (AM14) + D-glucuronate + H+ in the cytosol. Desmethylalfentanil Glucuronide (AM14 Glucuronide) beta-glucuronidase, encoded by 1005474.3.2670_56.peg or 1005474.3.2671_56.peg.
- AM1c-glucuronide (cyclosporine) + H2O => AM1c (cyclosporine) + D-glucuronate in the cytosol. AM1c-glucuronide (cyclosporine) beta-glucuronidase, encoded by 1005474.3.2670_56.peg or 1005474.3.2671_56.peg.
- N-(4-Hydroxyphenyl)Propanamide Glucuronide (AM5 Glucuronide) + H2O => N-(4-Hydroxyphenyl)Propanamide (AM5) + D-glucuronate + H+ in the cytosol. N-(4-Hydroxyphenyl)Propanamide Glucuronide (AM5 Glucuronide) beta-glucuronidase, encoded by 1005474.3.2670_56.peg or 1005474.3.2671_56.peg.
- Desmethylnoralfentanil Glucuronide (AM6 Glucuronide) + H2O => Desmethylnoralfentanil (AM6) + D-glucuronate + H+ in the cytosol. Desmethylnoralfentanil Glucuronide (AM6 Glucuronide) beta-glucuronidase, encoded by 1005474.3.2670_56.peg or 1005474.3.2671_56.peg.
- Carboxylamiodarone Glucuronide (M19) + H2O => Carboxylamiodarone (M12) + D-glucuronate + H+ in the cytosol. Carboxylamiodarone Glucuronide (M19) beta-glucuronidase, encoded by 1005474.3.2670_56.peg or 1005474.3.2671_56.peg.
- Amiodarone Glucuronide (M16) + H2O => Amiodarone + D-glucuronate + H+ in the cytosol. Amiodarone Glucuronide (M16) beta-glucuronidase, encoded by 1005474.3.2670_56.peg or 1005474.3.2671_56.peg.
- Amantadine M6 Glucuronide + H2O => Oxidation Product Of M3 M6 + D-glucuronate in the cytosol. Amantadine M6 Glucuronide beta-glucuronidase, encoded by 1005474.3.2670_56.peg or 1005474.3.2671_56.peg.
- 4-Aminobenzoylglycine Glucuronide + H2O => 4-Aminobenzoylglycine + D-glucuronate in the cytosol. 4-Aminobenzoylglycine Glucuronide beta-glucuronidase, encoded by 1005474.3.2670_56.peg or 1005474.3.2671_56.peg.
- atorvastatin-acyl-glucuronide / G2 => atorvastatin-lactone + D-glucuronate in the cytosol. atorvastatin-acyl-glucuronide / G2 beta-glucuronidase, encoded by 1005474.3.2670_56.peg or 1005474.3.2671_56.peg.
- atorvastatin-ether-glucuronide -G1 + 2 H2O => atorvastatin-acid + 2 D-glucuronate in the cytosol. atorvastatin-ether-glucuronide -G1 beta-glucuronidase, encoded by 1005474.3.2670_56.peg or 1005474.3.2671_56.peg.
- atorvastatin-lactone-ether-glucuronide / G3 + H2O => atorvastatin-lactone + D-glucuronate in the cytosol. atorvastatin-lactone-ether-glucuronide / G3 beta-glucuronidase, encoded by 1005474.3.2670_56.peg or 1005474.3.2671_56.peg.
- Bis-(P-Hydroxy-Phenyl)-Pyridyl-2-Methane Glucuronide + H2O => (Bis-(P-Hydroxyphenyl)-Pyridyl-2-Methane + D-glucuronate + H+ in the cytosol. Bis-(P-Hydroxy-Phenyl)-Pyridyl-2-Methane Glucuronide beta-glucuronidase, encoded by 1005474.3.2670_56.peg or 1005474.3.2671_56.peg.
- BILR M10 + H2O => BILR 355 + D-glucuronate + H+ in the cytosol. BILR M10 beta-glucuronidase, encoded by 1005474.3.2670_56.peg or 1005474.3.2671_56.peg.
- BILR M12 + H2O => BILR M7 + D-glucuronate + H+ in the cytosol. BILR M12 beta-glucuronidase, encoded by 1005474.3.2670_56.peg or 1005474.3.2671_56.peg.
- BILR M15 + H2O => BILR M14 + D-glucuronate + H+ in the cytosol. BILR M15 beta-glucuronidase, encoded by 1005474.3.2670_56.peg or 1005474.3.2671_56.peg.
- BILR M16 + H2O => BILR 355 + D-glucuronate + H+ in the cytosol. BILR M16 beta-glucuronidase, encoded by 1005474.3.2670_56.peg or 1005474.3.2671_56.peg.
- Bosentan Glucuronide + H2O => Bosentan + D-glucuronate + H+ in the cytosol. Bosentan Glucuronide beta-glucuronidase, encoded by 1005474.3.2670_56.peg or 1005474.3.2671_56.peg.
- Benzoic Acid Glucuronide + H2O => benzoate + D-glucuronate + H+ in the cytosol. Benzoic Acid Glucuronide beta-glucuronidase, encoded by 1005474.3.2670_56.peg or 1005474.3.2671_56.peg.
- Chloramphenicol [periplasm] + H+ [cytosol] + NADPH [cytosol] <=> H2O [cytosol] + NADP+ [cytosol] + Nitrosochloramphenicol [periplasm]. Chloramphenicol Microbiota nitroreduction, periplasmatic, no gene assigned.
- S-carboxy ibuprofen glucuronide + H2O => S-carboxy ibuprofen + D-glucuronate + H+ in the cytosol. S-carboxy ibuprofen beta-glucuronidase, encoded by 1005474.3.2670_56.peg or 1005474.3.2671_56.peg.
- Carbamazepine Glucuronide + H2O => Carbamazepine + D-glucuronate in the cytosol. Carbamazepine Glucuronide beta-glucuronidase, encoded by 1005474.3.2670_56.peg or 1005474.3.2671_56.peg.
- 4 H+ [cytosol] + 0.5 O2 [cytosol] + Ubiquinol-8 [cytosol] => H2O [cytosol] + 4 H+ [periplasm] + Ubiquinone-8 [cytosol]. Cytochrome Cbb3 oxidase (Ubiquinol), periplasmatic, no gene assigned.
- CD6168 Glucuronide + H2O => CD6168 + D-glucuronate + 2 H+ in the cytosol. CD6168 Glucuronide beta-glucuronidase, encoded by 1005474.3.2670_56.peg or 1005474.3.2671_56.peg.
- Chloramphenicol 3-Glucuronide + H2O => Chloramphenicol + D-glucuronate in the cytosol. Chloramphenicol 3-Glucuronide beta-glucuronidase, encoded by 1005474.3.2670_56.peg or 1005474.3.2671_56.peg.
- Carboxycelecoxib Glucuronide + H2O => Carboxycelecoxib + D-glucuronate + H+ in the cytosol. Carboxycelecoxib Glucuronide beta-glucuronidase, encoded by 1005474.3.2670_56.peg or 1005474.3.2671_56.peg.
- Celecoxib Glucuronide + H2O => Celecoxib + D-glucuronate in the cytosol. Celecoxib Glucuronide beta-glucuronidase, encoded by 1005474.3.2670_56.peg or 1005474.3.2671_56.peg.
- Clopidogrel Acyl-Beta-D-Glucuronide + H2O => Clopidogrel Carboxylic Acid + D-glucuronate in the cytosol. Clopidogrel Acyl-Beta-D-Glucuronide beta-glucuronidase, encoded by 1005474.3.2670_56.peg or 1005474.3.2671_56.peg.
- cerivastatin-M1-glucuronide + H2O => cerivastatin-M1 + D-glucuronate in the cytosol. cerivastatin-M1-glucuronide beta-glucuronidase, encoded by 1005474.3.2670_56.peg or 1005474.3.2671_56.peg.
- cerivastatin-M23-glucuronide + H2O => cerivastatin-M23 + D-glucuronate in the cytosol. cerivastatin-M23-glucuronide beta-glucuronidase, encoded by 1005474.3.2670_56.peg or 1005474.3.2671_56.peg.
- Clonazepam [periplasm] + 3 H+ [cytosol] + 3 NADPH [cytosol] <=> 7-Aminoclonazepam [periplasm] + 2 H2O [cytosol] + 3 NADP+ [cytosol]. Clonazepam Microbiota nitroreduction, periplasmatic, no gene assigned.
- Deaminated Amiodarone Glucuronide (M14) + H2O => Deaminated Amiodarone (M5) + D-glucuronate in the cytosol. Deaminated Amiodarone Glucuronide (M14) beta-glucuronidase, encoded by 1005474.3.2670_56.peg or 1005474.3.2671_56.peg.
- Diclofenac Acyl Glucuronide + H2O => Diclofenac + D-glucuronate + H+ in the cytosol. Diclofenac Acyl Glucuronide beta-glucuronidase, encoded by 1005474.3.2670_56.peg or 1005474.3.2671_56.peg.
- Di-N-Desethylamiodarone Glucuronide Conjugate (DDEA_Glc) + H2O => Di-N-Desethylamiodarone (DDEA) + D-glucuronate in the cytosol. Di-N-Desethylamiodarone Glucuronide Conjugate (DDEA_Glc) beta-glucuronidase, encoded by 1005474.3.2670_56.peg or 1005474.3.2671_56.peg.
- Desmethylastemozole Glucuronide + H2O => Desmethylastemizole + D-glucuronate in the cytosol. Desmethylastemozole Glucuronide beta-glucuronidase, encoded by 1005474.3.2670_56.peg or 1005474.3.2671_56.peg.
- Digoxin 16-Glucuronide + H2O => Digoxin + D-glucuronate + H+ in the cytosol. Digoxin 16-Glucuronide beta-glucuronidase, encoded by 1005474.3.2670_56.peg or 1005474.3.2671_56.peg.
- Deleobuvir Glucuronide + H2O => Deleobuvir + D-glucuronate + 2 H+ in the cytosol. Deleobuvir Glucuronide beta-glucuronidase, encoded by 1005474.3.2670_56.peg or 1005474.3.2671_56.peg.
- Donepezil Metabolite M11 + H2O => 6-O-Desmethyldonepezil + D-glucuronate in the cytosol. Donepezil Metabolite M11 beta-glucuronidase, encoded by 1005474.3.2670_56.peg or 1005474.3.2671_56.peg.
- Donepezil Metabolite M12 + H2O => 5-O-Desmethyl Donepezil + D-glucuronate in the cytosol. Donepezil Metabolite M12 beta-glucuronidase, encoded by 1005474.3.2670_56.peg or 1005474.3.2671_56.peg.
- Donepezil Metabolite M13 + H2O => Donepezil Metabolite M9 + D-glucuronate in the cytosol. Donepezil Metabolite M13 beta-glucuronidase, encoded by 1005474.3.2670_56.peg or 1005474.3.2671_56.peg.
- Donepezil Metabolite M14 + H2O => Donepezil Metabolite M9 + D-glucuronate in the cytosol. Donepezil Metabolite M14 beta-glucuronidase, encoded by 1005474.3.2670_56.peg or 1005474.3.2671_56.peg.
- Etravarine Dihydroxylated Glucuronide + H2O => Etravarine Dihydroxylated (M4, M5, M6) + D-glucuronate + H+ in the cytosol. Etravarine Dihydroxylated Glucuronide beta-glucuronidase, encoded by 1005474.3.2670_56.peg or 1005474.3.2671_56.peg.
- Dihydroxyvoriconazole Glucuronide + H2O => Dihydroxyvoriconazole + D-glucuronate + H+ in the cytosol. Dihydroxyvoriconazole Glucuronide beta-glucuronidase, encoded by 1005474.3.2670_56.peg or 1005474.3.2671_56.peg.
- Dextrorphan O-Glucuronide + H2O => Dextrorphan + D-glucuronate + H+ in the cytosol. Dextrorphan O-Glucuronide beta-glucuronidase, encoded by 1005474.3.2670_56.peg or 1005474.3.2671_56.peg.
- Efavirenz Glucuronide + H2O => Efavirenz + D-glucuronate + H+ in the cytosol. Efavirenz Glucuronide beta-glucuronidase, encoded by 1005474.3.2670_56.peg or 1005474.3.2671_56.peg.
- Eltrombopag Glucuronide (M2) + H2O => Eltrombopag + D-glucuronate + H+ in the cytosol. Eltrombopag Glucuronide (M2) beta-glucuronidase, encoded by 1005474.3.2670_56.peg or 1005474.3.2671_56.peg.
- Eltrombopag M4 (Glucuronide Conjugate) + H2O => D-glucuronate + H+ + Sb_Y (Intermediate Of M4) in the cytosol. Eltrombopag M4 (Glucuronide Conjugate) beta-glucuronidase, encoded by 1005474.3.2670_56.peg or 1005474.3.2671_56.peg.
- 17beta-estradiol 3-glucosiduronic acid + H2O => Estradiol c + D-glucuronate + H+ in the cytosol. Estradiol-17-glucuronide beta-glucuronidase, encoded by 1005474.3.2670_56.peg or 1005474.3.2671_56.peg.
- 16-Glucuronide-estriol + H2O => Estriol c + D-glucuronate + H+ in the cytosol. Estriol-16-glucuronide beta-glucuronidase, encoded by 1005474.3.2670_56.peg or 1005474.3.2671_56.peg.
- estrone 3-glucosiduronic acid + H2O => Estrone cytosol + D-glucuronate + H+ in the cytosol. Estrone-3-glucuronide beta-glucuronidase, encoded by 1005474.3.2670_56.peg or 1005474.3.2671_56.peg.
- Ezetimibe Glucuronide + H2O => Ezetimibe + D-glucuronate in the cytosol. Ezetimibe Glucuronide beta-glucuronidase, encoded by 1005474.3.2670_56.peg or 1005474.3.2671_56.peg.
- 5-Fluorocytosine + H2O + H+ => 5-Fluorouracil + Ammonium in the cytosol. Cytosine Deaminase (5-Fluorocytosine), encoded by 1005474.3.911.peg.
- 5-Fluorocytosine + H2O + H+ => 5-Fluorouracil + Ammonium in the periplasm. Cytosine Deaminase (5-Fluorocytosine), periplasmatic, no gene assigned.
- fluvstatin-glucuronide + H2O => fluvastatin + D-glucuronate in the cytosol. fluvstatin-glucuronide beta-glucuronidase, encoded by 1005474.3.2670_56.peg or 1005474.3.2671_56.peg.
- des-isopropyl-dihydro-fluvastatin-tetranor-glucuronide + H2O => des-isopropyl-dihydro-fluvastatin-tetranor + D-glucuronate in the cytosol. des-isopropyl-dihydro-fluvastatin-tetranor-glucuronide beta-glucuronidase, encoded by 1005474.3.2670_56.peg or 1005474.3.2671_56.peg.
- Galantamine Glucuronide + H2O => D-glucuronate + Galantamine in the cytosol. Galantamine Glucuronide beta-glucuronidase, encoded by 1005474.3.2670_56.peg or 1005474.3.2671_56.peg.
- Gemfibrozil 1-O-Beta-Glucuronide + H2O => D-glucuronate + Gemfibrozil + H+ in the cytosol. Gemfibrozil 1-O-Beta-Glucuronide beta-glucuronidase, encoded by 1005474.3.2670_56.peg or 1005474.3.2671_56.peg.
- M3 Glucuronide + H2O => D-glucuronate + Gemfibrozil M3 (Benzoic Acid Metabolite) + H+ in the cytosol. M3 Glucuronide beta-glucuronidase, encoded by 1005474.3.2670_56.peg or 1005474.3.2671_56.peg.

Subsystem: Drug metabolism